One subsystem of Path2Models BMID000000141094, a genome-scale metabolic model of Burkholderia cepacia (strain J2315 / LMG 16656): 2 reactions and 6 genes.
The model assigns no subsystems; reactions are grouped by the KEGG pathway of their KEGG reaction, so a group may be only a fragment of its pathway. Arrows are two-way because the pipeline did not curate directions.

1. Penicillin hydrolase, EC 3.5.2.6
   H2O + penicillin <-> penicilloic acid  (intracellular)
   Genes: BCAM0393 or BCAM1779 or BCAM2165 or BCAS0156

2. Acyl-CoA:isopenicillin N N-acyltransferase, EC 2.3.1.164
   CoA + L-2-aminoadipate + penicillin <-> isopenicillin N(1-) + H2O + acyl-CoA  (intracellular)
   Genes: BCAM0426 or BCAM1211

Subsystem: Penicillin and cephalosporin biosynthesis